455434.6 (emmamglass/PATHGENN): Exchange and demand reactions
Organism: Treponema pallidum subsp. pallidum SS14
53 reactions.

Boundary reactions, extracellular, both ways: L-Methionine; 2-Oxoglutarate; D-Fructose; L-Glutamate; L-Threonine; Pyridoxol; Co2+; BIOT; Oxaloacetate; L-Histidine; Mn2+; L-Leucine; L-Proline; Citrulline; L-Tryptophan; N2; Ca2+; L-Valine; L-Phenylalanine; PAN; Mg; Adenosine; Riboflavin; Trithionate; Deoxycytidine; L-Alanine; Phosphate; Na+; L-Tyrosine; Cl-; Fe2+; Cytidine; Folate; K+; Nicotinamide; L-Asparagine; Nitrate; L-Cysteine; Thiamin; H+; H2O; D-glucose-6-phosphate; Nitrite; Menaquinol 8; L-Arginine; L-Aspartate; L-Glutamine; Glycine; L-Isoleucine; L-Lysine; L-Serine; D-Glucose.

Boundary reactions, cytosol, leaves the system: Biomass.